Sulfur metabolism in Halomonas elongata
Subsystem of Halomonas_elongata_ModelV3 (EnuhBlaise/Halomonas-elongata-Genome-Scale-Model), a genome-scale metabolic model of Halomonas elongata. It holds 3 reactions and 5 genes.
The model file names no subsystems; reactions are grouped by the subsystem or pathway that their identifiers have in BiGG, VMH, KEGG or MetaCyc, so a group may be only a fragment of its pathway.

1. Aminoacetaldehyde oxidation (ALDD31)
   Aminoacetaldehyde + H2O + NAD+ → Glycine + 2 H+ + NADH  (cytosol)
   Genes: fig_6666666_879901_peg_1438 or fig_6666666_879901_peg_957

2. Sulfite reductase (ferredoxin dependent) (SULR3)
   8 H+ + Sulfite + 3 Ferredoxin (reduced form 4:2) → 3 H2O + Hydrogen sulfide + 3 Ferredoxin (oxidized form 4:2)  (cytosol)
   Genes: fig_6666666_879901_peg_2468

3. Sulfite reductase (NADPH2) (SULRi), EC 1.8.1.2
   5 H+ + 3 NADPH + Sulfite → 3 H2O + Hydrogen sulfide + 3 NADP+  (cytosol)
   Genes: fig_6666666_879901_peg_2468 or (fig_6666666_879901_peg_2090 and fig_6666666_879901_peg_221)